Folate metabolism in Homo sapiens
Subsystem of blankName (saracardoso/Metabolic_Models), a genome-scale metabolic model of Homo sapiens. It holds 62 reactions and 18 genes.

1. MAR03925, EC 1.5.1.34
   dihydrobiopterin + H+ + NADH <-> NAD+ + tetrahydrobiopterin  (cytosol)
   Genes: QDPR
   Evidence: PMID 7317032
   KEGG R01793; MetaNetX MNXR107172, MNXR97436

2. MAR04654, EC 1.5.1.3
   folate + NADH <-> dihydrofolate + NAD+  (cytosol)
   Genes: DHFR2 or DHFR
   Evidence: PMID 15153070, 1631094, 6882460
   KEGG R02235; MetaNetX MNXR97399

3. MAR04332, EC 1.5.1.3
   dihydrofolate + H+ + NADH <-> NAD+ + THF  (cytosol)
   Genes: DHFR2 or DHFR
   Evidence: PMID 15153070, 1631094, 6882460
   KEGG R00936; MetaNetX MNXR97402

4. MAR03972
   formaldehyde + THF -> 5,10-methylene-THF + H2O  (cytosol)
   KEGG R09093 Closed in the default model.

5. MAR04442, EC 1.5.1.5
   5,10-methenyl-THF + NADPH <-> 5,10-methylene-THF + NADP+  (cytosol)
   Genes: MTHFD1
   Evidence: PMID 12937168, 14597174, 15033905, 16171773, 23838, 3053686, 8218174
   KEGG R01220; MetaNetX MNXR101749

6. MAR04446, EC 1.5.1.20
   5,10-methylene-THF + 2 H+ + NADPH -> 5-methyl-THF + NADP+  (cytosol)
   Genes: MTHFR
   Evidence: PMID 7920641
   KEGG R01224; MetaNetX MNXR101752

7. MAR04448, EC 1.5.1.20
   5,10-methylene-THF + 2 H+ + NADH -> 5-methyl-THF + NAD+  (cytosol)
   Genes: MTHFR
   Evidence: PMID 1119805, 2383427
   KEGG R07168; MetaNetX MNXR101751 Closed in the default model.

8. MAR08144, EC 1.5.1.5
   5,10-methenyl-THF + NADH <-> 5,10-methylene-THF + NAD+  (cytosol)
   Genes: MTHFD1
   KEGG R01218; MetaNetX MNXR101750

9. MAR04333, EC 1.5.1.3
   dihydrofolate + H+ + NADPH <-> NADP+ + THF  (cytosol)
   Genes: DHFR2 or DHFR
   Evidence: PMID 15153070, 16171773, 1631094, 6882460, 962851
   KEGG R00939; MetaNetX MNXR97401

10. MAR04338, EC 3.5.4.9, 6.3.4.3
   ATP + formate + THF -> 10-formyl-THF + ADP + Pi  (cytosol)
   Genes: MTHFD1
   Evidence: PMID 12024029, 16171773, 3053686
   KEGG R00943; MetaNetX MNXR99672

11. MAR04336, EC 1.5.1.6
   10-formyl-THF + H2O + NADP+ -> CO2 + H+ + NADPH + THF  (cytosol)
   Genes: ALDH1L2 or ALDH1L1
   Evidence: PMID 10204077, 12065246, 2733692, 3196754
   KEGG R00941; MetaNetX MNXR99670 Closed in the default model.

12. MAR08108, EC 6.3.2.17
   4 ATP + 4 glutamate + THF -> 4 ADP + 4 H+ + pentaglutamyl-folate(THF) + 4 Pi  (cytosol)
   Genes: FPGS
   MetaNetX MNXR99625

13. MAR08109, EC 6.3.2.17
   ATP + glutamate + pentaglutamyl-folate(THF) -> ADP + H+ + hexaglutamyl-folate(THF) + Pi  (cytosol)
   Genes: FPGS
   MetaNetX MNXR99626

14. MAR08110, EC 6.3.2.17
   ATP + glutamate + hexaglutamyl-folate(THF) -> ADP + H+ + heptaglutamyl-folate(THF) + Pi  (cytosol)
   Genes: FPGS
   MetaNetX MNXR99627

15. MAR04503, EC 3.5.4.9
   10-formyl-THF + H+ <-> 5,10-methenyl-THF + H2O  (cytosol)
   Genes: MTHFD1
   Evidence: PMID 12937168, 16171773, 3053686
   KEGG R01655; MetaNetX MNXR101748

16. MAR03929, EC 4.3.1.4
   5,10-methenyl-THF + NH3 -> 5-formiminotetrahydrofolate + H+  (cytosol)
   Genes: FTCD
   Evidence: PMID 10673422, 10773664, 14697341, 15272307, 7050870
   KEGG R02302; MetaNetX MNXR99667 Closed in the default model.

17. MAR07908, EC 6.3.2.17
   10-formyl-THF + 4 ATP + 4 glutamate -> 10-formyl-THF-glu(5) + 4 ADP + 4 H+ + 4 Pi  (cytosol)
   Genes: FPGS
   KEGG R01654; MetaNetX MNXR99631

18. MAR07910, EC 6.3.2.17
   10-formyl-THF-glu(5) + ATP + glutamate -> 10-formyl-THF-glu(6) + ADP + H+ + Pi  (cytosol)
   Genes: FPGS
   MetaNetX MNXR99632

19. MAR07912, EC 6.3.2.17
   10-formyl-THF-glu(6) + ATP + glutamate -> 10-formyl-THF-glu(7) + ADP + H+ + Pi  (cytosol)
   Genes: FPGS
   MetaNetX MNXR99624

20. MAR04655, EC 1.5.1.3
   folate + NADPH <-> dihydrofolate + NADP+  (cytosol)
   Genes: DHFR2 or DHFR
   Evidence: PMID 15153070, 16171773, 1631094, 4396284, 6882460, 962851
   KEGG R02236; MetaNetX MNXR97400

21. MAR08105, EC 6.3.2.17
   4 ATP + dihydrofolate + 4 glutamate -> 4 ADP + 4 H+ + pentaglutamyl-folate(DHF) + 4 Pi  (cytosol)
   Genes: FPGS
   MetaNetX MNXR99628

22. MAR08106, EC 6.3.2.17
   ATP + glutamate + pentaglutamyl-folate(DHF) -> ADP + H+ + hexaglutamyl-folate(DHF) + Pi  (cytosol)
   Genes: FPGS
   MetaNetX MNXR99629

23. MAR08107, EC 6.3.2.17
   ATP + glutamate + hexaglutamyl-folate(DHF) -> ADP + H+ + heptaglutamyl-folate(DHF) + Pi  (cytosol)
   Genes: FPGS
   MetaNetX MNXR99630

24. MAR04656, EC 1.5.1.3
   folate + NADPH -> dihydrofolate + NADP+  (mitochondria)
   Genes: DHFR2 or DHFR
   Evidence: PMID 15153070, 16171773, 1631094, 4396284, 6882460, 962851
   KEGG R02236; MetaNetX MNXR97400

25. MAR04335, EC 1.5.1.3
   dihydrofolate + H+ + NADPH <-> NADP+ + THF  (mitochondria)
   Genes: DHFR2 or DHFR
   Evidence: PMID 15153070, 16171773, 1631094, 6882460, 962851
   KEGG R00939; MetaNetX MNXR97401

26. MAR03923, EC 1.8.1.4, 2.1.2.10
   glycine + NAD+ + THF -> 5,10-methylene-THF + CO2 + H+ + NADH + NH3  (mitochondria)
   Genes: DLD and GCSH and AMT and GLDC
   Evidence: PMID 7916605
   KEGG R01221; MetaNetX MNXR100330

27. MAR04444, EC 1.5.1.5
   5,10-methenyl-THF + NADPH <-> 5,10-methylene-THF + NADP+  (mitochondria)
   Genes: MTHFD2 or MTHFD1 or MTHFD1L
   Evidence: PMID 12937168, 14597174, 15033905, 16171773, 23838, 3053686, 8218174
   KEGG R01220; MetaNetX MNXR101749

28. MAR04340, EC 3.5.4.9, 6.3.4.3
   ATP + formate + THF -> 10-formyl-THF + ADP + Pi  (mitochondria)
   Genes: MTHFD2 or MTHFD1L or MTHFD2L
   Evidence: PMID 12024029, 16171773, 3053686
   KEGG R00943; MetaNetX MNXR99672 Closed in the default model.

29. MAR04505, EC 3.5.4.9
   10-formyl-THF + H+ <-> 5,10-methenyl-THF + H2O  (mitochondria)
   Genes: MTHFD2 or MTHFD1L or MTHFD2L
   Evidence: PMID 12937168, 16171773, 3053686
   KEGG R01655; MetaNetX MNXR101748

30. MAR04440, EC 1.5.1.15
   5,10-methenyl-THF + NADH -> 5,10-methylene-THF + NAD+  (mitochondria)
   Genes: MTHFD2 or MTHFD2L
   Evidence: PMID 12024029, 1392622, 16171773, 3258307, 8218174
   KEGG R01218; MetaNetX MNXR101750 Closed in the default model.

31. MAR04665, EC 2.1.2.10
   5,10-methenyl-THF + H2O -> 5-formyl-THF + H+  (mitochondria)
   Genes: DLD and GCSH and AMT and GLDC
   Evidence: PMID 7916605
   KEGG R02300; MetaNetX MNXR99614

32. MAR04666, EC 6.3.3.2
   5-formyl-THF + ATP -> 5,10-methenyl-THF + ADP + Pi  (mitochondria)
   Genes: MTHFS
   Evidence: PMID 12207015, 12764149, 8522195
   KEGG R02301; MetaNetX MNXR99668

33. MAR07909, EC 6.3.2.17
   10-formyl-THF + 4 ATP + 4 glutamate -> 10-formyl-THF-glu(5) + 4 ADP + 4 H+ + 4 Pi  (mitochondria)
   Genes: FPGS
   KEGG R01654; MetaNetX MNXR99631

34. MAR07911, EC 6.3.2.17
   10-formyl-THF-glu(5) + ATP + glutamate -> 10-formyl-THF-glu(6) + ADP + H+ + Pi  (mitochondria)
   Genes: FPGS
   MetaNetX MNXR99632

35. MAR07913, EC 6.3.2.17
   10-formyl-THF-glu(6) + ATP + glutamate -> 10-formyl-THF-glu(7) + ADP + H+ + Pi  (mitochondria)
   Genes: FPGS
   MetaNetX MNXR99646

36. MAR08115, EC 6.3.2.17
   4 ATP + 4 glutamate + THF -> 4 ADP + 4 H+ + pentaglutamyl-folate(THF) + 4 Pi  (mitochondria)
   Genes: FPGS
   MetaNetX MNXR99646

37. MAR08116, EC 6.3.2.17
   ATP + glutamate + pentaglutamyl-folate(THF) -> ADP + H+ + hexaglutamyl-folate(THF) + Pi  (mitochondria)
   Genes: FPGS
   MetaNetX MNXR99626

38. MAR08117, EC 6.3.2.17
   ATP + glutamate + hexaglutamyl-folate(THF) -> ADP + H+ + heptaglutamyl-folate(THF) + Pi  (mitochondria)
   Genes: FPGS
   MetaNetX MNXR99627

39. MAR08112, EC 6.3.2.17
   4 ATP + dihydrofolate + 4 glutamate -> 4 ADP + 4 H+ + pentaglutamyl-folate(DHF) + 4 Pi  (mitochondria)
   Genes: FPGS
   MetaNetX MNXR99628

40. MAR08113, EC 6.3.2.17
   ATP + glutamate + pentaglutamyl-folate(DHF) -> ADP + H+ + hexaglutamyl-folate(DHF) + Pi  (mitochondria)
   Genes: FPGS
   MetaNetX MNXR99629

41. MAR08114, EC 6.3.2.17
   ATP + glutamate + hexaglutamyl-folate(DHF) -> ADP + H+ + heptaglutamyl-folate(DHF) + Pi  (mitochondria)
   Genes: FPGS
   MetaNetX MNXR99630

42. MAR09726, EC 2.1.2.5
   5-formyl-THF + glutamate -> H+ + THF + N-formyl-L-glutamate  (cytosol)
   Genes: FTCD
   KEGG R03189; MetaNetX MNXR100282 Closed in the default model.

43. MAR07922, EC 3.4.19.9
   10-formyl-THF-glu(7) + H2O -> 10-formyl-THF-glu(6) + glutamate  (extracellular)
   Genes: GGH

44. MAR07921, EC 3.4.19.9
   10-formyl-THF-glu(6) + H2O -> 10-formyl-THF-glu(5) + glutamate  (extracellular)
   Genes: GGH

45. MAR07920, EC 3.4.19.9
   10-formyl-THF-glu(5) + 4 H2O -> 10-formyl-THF + 4 glutamate  (extracellular)
   Genes: GGH

46. MAR07925, EC 3.4.19.9
   10-formyl-THF-glu(7) + H2O -> 10-formyl-THF-glu(6) + glutamate  (lysosome)
   Genes: GGH

47. MAR07919, EC 3.4.19.9
   10-formyl-THF-glu(6) + H2O -> 10-formyl-THF-glu(5) + glutamate  (lysosome)
   Genes: GGH

48. MAR07916, EC 3.4.19.9
   10-formyl-THF-glu(5) + 4 H2O -> 10-formyl-THF + 4 glutamate  (lysosome)
   Genes: GGH

49. MAR08139, EC 3.4.19.9
   H2O + heptaglutamyl-folate(DHF) -> glutamate + hexaglutamyl-folate(DHF)  (extracellular)
   Genes: GGH

50. MAR08135, EC 3.4.19.9
   H2O + hexaglutamyl-folate(DHF) -> glutamate + pentaglutamyl-folate(DHF)  (extracellular)
   Genes: GGH

51. MAR08129, EC 3.4.19.9
   4 H2O + pentaglutamyl-folate(DHF) -> dihydrofolate + 4 glutamate  (extracellular)
   Genes: GGH

52. MAR08140, EC 3.4.19.9
   H2O + heptaglutamyl-folate(DHF) -> glutamate + hexaglutamyl-folate(DHF)  (lysosome)
   Genes: GGH

53. MAR08136, EC 3.4.19.9
   H2O + hexaglutamyl-folate(DHF) -> glutamate + pentaglutamyl-folate(DHF)  (lysosome)
   Genes: GGH

54. MAR08130, EC 3.4.19.9
   4 H2O + pentaglutamyl-folate(DHF) -> dihydrofolate + 4 glutamate  (lysosome)
   Genes: GGH

55. MAR08141, EC 3.4.19.9
   H2O + heptaglutamyl-folate(THF) -> glutamate + hexaglutamyl-folate(THF)  (extracellular)
   Genes: GGH

56. MAR08137, EC 3.4.19.9
   H2O + hexaglutamyl-folate(THF) -> glutamate + pentaglutamyl-folate(THF)  (extracellular)
   Genes: GGH

57. MAR08132, EC 3.4.19.9
   4 H2O + pentaglutamyl-folate(THF) -> 4 glutamate + THF  (extracellular)
   Genes: GGH
   KEGG R04242

58. MAR08142, EC 3.4.19.9
   H2O + heptaglutamyl-folate(THF) -> glutamate + hexaglutamyl-folate(THF)  (lysosome)
   Genes: GGH

59. MAR08138, EC 3.4.19.9
   H2O + hexaglutamyl-folate(THF) -> glutamate + pentaglutamyl-folate(THF)  (lysosome)
   Genes: GGH

60. MAR08133, EC 3.4.19.9
   4 H2O + pentaglutamyl-folate(THF) -> 4 glutamate + THF  (lysosome)
   Genes: GGH
   KEGG R04242

61. MAR08143, EC 6.3.3.2
   5-formyl-THF + ATP -> 5,10-methenyl-THF + ADP + Pi  (cytosol)
   Genes: MTHFS
   KEGG R02301; MetaNetX MNXR99672

62. MAR08758, EC 1.5.1.6
   formate + NAD+ -> CO2 + NADH  (cytosol)
   Genes: ALDH1L2 or ALDH1L1
   Rhea 15986, 15985; KEGG R00519; MetaNetX MNXR99501 Closed in the default model.